One subsystem of C_scindens_ATCC35704 (cumbof/muODE), a genome-scale metabolic model of an organism or community that the file does not name: 6 reactions and 4 genes.

- NADP + Ethanol ⇌ H+ + NADPH + Acetaldehyde in the cytosol. Ethanol:NADP+ oxidoreductase (EC 1.1.1.2), encoded by CP036170_1_2174 or CP036170_1_2298 or CP036170_1_482.
- NADP + Glycerol ⇌ H+ + NADPH + D-Glyceraldehyde in the cytosol. Glycerol:NADP+ oxidoreductase (EC 1.1.1.2), encoded by CP036170_1_2174 or CP036170_1_2298 or CP036170_1_482.
- NADPH + Mevaldate → NADP + Mevalonic acid in the cytosol. (R)-Mevalonate:NADP+ oxidoreductase (EC 1.1.1.2), encoded by CP036170_1_2174 or CP036170_1_2298 or CP036170_1_482.
- D-Xylonate → H2O + 2-Dehydro-3-deoxy-D-xylonate in the cytosol. D-Xylonate hydro-lyase (EC 4.2.1.82), encoded by CP036170_1_2786.
- NADP + Tryptophol ⇌ H+ + NADPH + Indoleacetaldehyde in the cytosol. indole-3-ethanol:NADP+ oxidoreductase (EC 1.1.1.2), encoded by CP036170_1_2174 or CP036170_1_2298 or CP036170_1_482.
- NADP + 6-Hydroxyhexanoate ⇌ H+ + NADPH + 6-Oxohexanoate in the cytosol. 6-Hydroxyhexanoate:NADP+ oxidoreductase (EC 1.1.1.2), encoded by CP036170_1_2174 or CP036170_1_2298 or CP036170_1_482.

Subsystem: ethylene glycol biosynthesis (engineered)